Inorganic Ion Transport and Metabolism in Corynebacterium glutamicum ATCC 13032
Subsystem of iCW773 (HanhanXioyoge/ECOMAP), a genome-scale metabolic model of Corynebacterium glutamicum ATCC 13032. It holds 36 reactions and 54 genes.

1. Calcium (Ca+2) transport out via proton antiport (periplasm) (CA2t3pp)
   H+ [extracellular space] + Calcium [cytosol] => H+ [cytosol] + Calcium [extracellular space]
   Genes: cg1231
   MetaNetX MNXR96437

2. Calcium / sodium antiporter (1:1) (CAt6pp)
   Sodium [extracellular space] + Calcium [cytosol] <=> Sodium [cytosol] + Calcium [extracellular space]
   Genes: cg0324 or cg0322 or cg0321 or cg0323 or cg0325
   Rhea 29255, 29256; MetaNetX MNXR96460

3. Cobalt (Co+2) ABC transporter (periplasm) (COBALT2abcpp)
   ATP [cytosol] + H2O [cytosol] + Co2+ [extracellular space] => H+ [cytosol] + ADP [cytosol] + Phosphate [cytosol] + Co2+ [cytosol]
   Genes: cg0622 or cg0080 or cg0623
   Rhea 32779, 32780; MetaNetX MNXR96819

4. Cobalt transport in via permease (no H+) (COBALT2tpp)
   Co2+ [extracellular space] => Co2+ [cytosol]
   Genes: cg1623
   Rhea 28578, 28579; MetaNetX MNXR96821

5. Cyanide sulfurtransferase (periplasmic) (CYANSTpp), EC 2.8.1.1
   Hydrogen cyanide + Thiosulfate => H+ + Sulfite + Thiocyanate  (cytosol)
   Genes: cg0073 or cg1613 or cg0803 or cg3074 or cg0074
   Rhea 16881, 16882; KEGG R01931; MetaNetX MNXR138187

6. FMNH2-dependent monooxygenase (FDMO), EC 1.14.14.5
   O2 + Isethionic acid + Reduced FMN => Glycolaldehyde + Sulfite + FMN + H2O + H+  (cytosol)
   Genes: cg3256
   Rhea 29715, 29716; MetaNetX MNXR99485

7. Iron (III) transport via ABC system (periplasm to cytoplasm) (FE3abcpp), EC 3.6.3.30
   ATP [cytosol] + H2O [cytosol] + Fe3+ [extracellular space] => H+ [cytosol] + ADP [cytosol] + Phosphate [cytosol] + Fe3+ [cytosol]
   Genes: cg0052 or cg0468 or cg0405 or cg0467 or cg0469 or cg0053
   Rhea 12332, 12333; MetaNetX MNXR99525

8. Magnesium (Mg+2) transport in/out via proton antiport (periplasm) (MG2t3_2pp)
   2 H+ [cytosol] + magnesium [extracellular space] <=> 2 H+ [extracellular space] + magnesium [cytosol]
   Genes: cg1276 or cg0275
   MetaNetX MNXR101508

9. Magnesium (Mg+2) ABC transporter (ubtake, periplasm) (MG2uabcpp), EC 3.6.3.2
   ATP [cytosol] + H2O [cytosol] + magnesium [extracellular space] => H+ [cytosol] + ADP [cytosol] + Phosphate [cytosol] + magnesium [cytosol]
   Rhea 10260, 10261; MetaNetX MNXR101505

10. Manganese transport in via permease (no H+) (MN2tpp)
   Mn2+ [extracellular space] => Mn2+ [cytosol]
   Genes: cg1623
   Rhea 28699, 28700; MetaNetX MNXR101670

11. Sodium proton antiporter (H:NA is 1.5) (periplasm) (NAt3_1p5pp)
   3 H+ [extracellular space] + 2 Sodium [cytosol] => 3 H+ [cytosol] + 2 Sodium [extracellular space]
   Genes: cg3028 or cg3026 or cg3024 or cg3025 or cg3027 or cg3029
   Rhea 29247, 29248; MetaNetX MNXR101914

12. Sodium proton antiporter (H:NA is 2) (periplasm) (NAt3_2pp)
   2 H+ [extracellular space] + Sodium [cytosol] => 2 H+ [cytosol] + Sodium [extracellular space]
   Genes: cg3028 or cg3026 or cg3024 or cg3025 or cg3027 or cg3029
   Rhea 29251, 29252; MetaNetX MNXR101915

13. Sodium transport out via proton antiport (cytoplasm to periplasm) (NAt3pp)
   H+ [extracellular space] + Sodium [cytosol] => H+ [cytosol] + Sodium [extracellular space]
   Genes: cg1419
   Rhea 29419, 29420; MetaNetX MNXR101803

14. Ammonia reversible transport (periplasm) (NH4tpp)
   Ammonium [extracellular space] <=> Ammonium [cytosol]
   Genes: cg2261 and cg1785
   Rhea 28747, 28748; MetaNetX MNXR101950

15. Nickel (+2) transport in via permease (no H+) (NI2tpp)
   nickel [extracellular space] => nickel [cytosol]
   Rhea 29831, 29832; MetaNetX MNXR101958

16. Nickel transport via ABC system (uptake, periplasm) (NI2uabcpp), EC 3.6.3.24
   ATP [cytosol] + H2O [cytosol] + nickel [extracellular space] => H+ [cytosol] + ADP [cytosol] + Phosphate [cytosol] + nickel [cytosol]
   Rhea 15557, 15558; MetaNetX MNXR101959

17. O2 transport via diffusion (periplasm) (O2tpp)
   O2 [extracellular space] <=> O2 [cytosol]
   MetaNetX MNXR102090

18. Phosphate reversible transport via symport (periplasm) (PIt2rpp)
   H+ [extracellular space] + Phosphate [extracellular space] <=> H+ [cytosol] + Phosphate [cytosol]
   Genes: cg0545
   Rhea 29939, 29940; MetaNetX MNXR102872

19. Phosphate transport via ABC system (uptake, periplasm) (PIuabcpp), EC 3.6.3.27
   ATP [cytosol] + H2O [cytosol] + Phosphate [extracellular space] => H+ [cytosol] + ADP [cytosol] + 2 Phosphate [cytosol]
   Genes: cg2845 or cg2843 or cg2844 or cg2846
   Rhea 24440, 24441; MetaNetX MNXR102870

20. Phosphonate hydrogenase (periplasm) (PPTHpp), EC 3.1.3.1
   H2O + Phosphonate => Phosphate + H2  (cytosol)
   Genes: cg2700
   Rhea 29451, 29452; MetaNetX MNXR103149

21. SFRD, EC 1.8.7.1
   Hydrogen sulfide + Oxidized ferredoxin + 3 H2O => Sulfite + 6 H+ + 6 Reduced ferredoxin  (cytosol)
   Genes: cg3118

22. SO3TRDRD
   Reduced thioredoxin + Adenosine 5'-phosphosulfate => 2 H+ + AMP + Oxidized thioredoxin + Sulfite  (cytosol)

23. Sulfate transport via ABC system (periplasm) (SULabcpp), EC 3.6.3.25
   ATP [cytosol] + H2O [cytosol] + Sulfate [extracellular space] => H+ [cytosol] + ADP [cytosol] + Phosphate [cytosol] + Sulfate [cytosol]
   Genes: cg0262 or cg0263
   Rhea 10192, 10193; MetaNetX MNXR104655

24. Cadmium (+2) transport in via permease (no H+) (CD2tpp)
   Cadmium [extracellular space] => Cadmium [cytosol]
   Genes: cg1623
   Rhea 28707, 28708; MetaNetX MNXR96499

25. Copper transport in via permease (no H+) (CU2tpp)
   Cu2+ [extracellular space] => Cu2+ [cytosol]
   Genes: cg0464
   Rhea 28703, 28704; MetaNetX MNXR96951

26. Iron (+2) transport in via permease (no H+) (FE2tpp)
   Fe2+ [extracellular space] => Fe2+ [cytosol]
   Genes: cg0054 or cg1623
   Rhea 28486, 28487; MetaNetX MNXR99505

27. Ferroxidase (FEROpp), EC 1.16.3.1
   4 Fe2+ + 4 H+ + O2 => 2 H2O + 4 Fe3+  (cytosol)
   Genes: cg2782
   Rhea 11148, 11149; KEGG R00078; MetaNetX MNXR99561

28. Potassium ABC transporter (periplasm) (Kabcpp), EC 3.6.3.10, 3.6.3.12
   ATP [cytosol] + H2O [cytosol] + potassium [extracellular space] => H+ [cytosol] + ADP [cytosol] + Phosphate [cytosol] + potassium [cytosol]
   Genes: cg3084 or cg0887 or cg3195
   Rhea 16777, 16778; MetaNetX MNXR100657

29. Potassium transport out via proton antiport (periplasm) (Kt3pp)
   H+ [extracellular space] + potassium [cytosol] => H+ [cytosol] + potassium [extracellular space]
   Genes: cg0817
   Rhea 29467, 29468; MetaNetX MNXR100939

30. Potassium transport in via proton symport (periplasm) (Kt2pp)
   H+ [extracellular space] + potassium [extracellular space] => H+ [cytosol] + potassium [cytosol]
   Genes: cg0817
   Rhea 28490, 28491; MetaNetX MNXR100951

31. Nitrite transport in via proton symport, reversible (periplasm) (NO2t2rpp)
   H+ [extracellular space] + Nitrite [extracellular space] <=> H+ [cytosol] + Nitrite [cytosol]
   MetaNetX MNXR101984

32. Nitrate transport in via nitrite antiport (periplasm) (NO3t7pp)
   Nitrate [extracellular space] + Nitrite [cytosol] => Nitrite [extracellular space] + Nitrate [cytosol]
   Genes: cg1345
   Rhea 28743, 28744; MetaNetX MNXR101995

33. Zinc (Zn+2) ABC transporter, efflux (periplasm) (ZN2abcpp), EC 3.6.3.5
   ATP [cytosol] + H2O [cytosol] + Zinc [cytosol] => H+ [cytosol] + ADP [cytosol] + Phosphate [cytosol] + Zinc [extracellular space]
   Genes: cg2911 or cg0042 or cg0043 or cg2912
   Rhea 20621, 20622; MetaNetX MNXR105277

34. Zinc transport in via permease (no H+) (ZN2tpp)
   Zinc [extracellular space] => Zinc [cytosol]
   Rhea 29351, 29352; MetaNetX MNXR105280

35. Zinc (Zn+2) transport out via proton antiport (periplasm) (ZN2t3pp)
   H+ [extracellular space] + Zinc [cytosol] => H+ [cytosol] + Zinc [extracellular space]
   Genes: cg1623
   Rhea 28839, 28840; MetaNetX MNXR105278

36. Zinc (Zn+2) transport via ABC system (periplasm) (ZNabcpp), EC 3.6.3.5
   ATP [cytosol] + H2O [cytosol] + Zinc [extracellular space] => H+ [cytosol] + ADP [cytosol] + Phosphate [cytosol] + Zinc [cytosol]
   Rhea 29795, 29796; MetaNetX MNXR105281

Genes: cg1231, cg0324, cg0322, cg0321, cg0323, cg0325, cg0622, cg0080, cg0623, cg1623, cg0073, cg1613, cg0803, cg3074, cg0074, cg3256, cg0052, cg0468, cg0405, cg0467, cg0469, cg0053, cg2782, cg3084, cg0887, cg3195, cg0817, cg1276, cg0275, cg3028, cg3026, cg3024, cg3025, cg3027, cg3029, cg1419, cg2261, cg1785, cg1345, cg0545, cg2845, cg2843, cg2844, cg2846, cg2700, cg3118, cg0262, cg0263, cg2911, cg0042, cg0043, cg2912, cg0464, cg0054